One subsystem of E_coli_E2348_69 (behzadk/ParaGEM), a genome-scale metabolic model of an organism or community that the file does not name: 225 reactions and 25 genes (part 2 of 2).
The model file names no subsystems; reactions are grouped by the subsystem or pathway that their identifiers have in BiGG, VMH, KEGG or MetaCyc, so a group may be only a fragment of its pathway.

118. Lysophospholipase L2 (2-acylglycerophosphotidate, n-C16:0), EC 3.1.1.5
   2-hexadecanoyl-sn-glycerol 3-phosphate + H2O -> Glycerol 3-phosphate + 2 H+ + Hexadecanoate (n-C16:0)  (cytosol)
   Genes: CAS11674_1

119. Lysophospholipase L2 (2-acylglycerophosphotidate, n-C16:1)
   2-hexadec-9-enoyl-sn-glycerol 3-phosphate + H2O -> Glycerol 3-phosphate + 2 H+ + Hexadecenoate (n-C16:1)  (cytosol)
   Genes: CAS11674_1

120. Lysophospholipase L2 (2-acylglycerophosphotidate, n-C18:0), EC 3.1.1.5
   2-octadecanoyl-sn-glycerol 3-phosphate + H2O -> Glycerol 3-phosphate + 2 H+ + Octadecanoate (n-C18:0)  (cytosol)
   Genes: CAS11674_1

121. Lysophospholipase L2 (2-acylglycerophosphotidate, n-C18:1)
   2-octadec-11-enoyl-sn-glycerol 3-phosphate + H2O -> Glycerol 3-phosphate + 2 H+ + Octadecenoate (n-C18:1)  (cytosol)
   Genes: CAS11674_1

122. Lysophospholipase L2 (2-acylglycerophosphoethanolamine, n-C12:0)
   2-Acyl-sn-glycero-3-phosphoethanolamine (n-C12:0) + H2O -> Dodecanoate (n-C12:0) + Sn-Glycero-3-phosphoethanolamine + H+  (cytosol)
   Genes: CAS11674_1

123. Glycerophosphodiester phosphodiesterase (Glycerophosphoethanolamine), EC 3.1.4.46
   Sn-Glycero-3-phosphoethanolamine + H2O -> Ethanolamine + Glycerol 3-phosphate + H+  (cytosol)
   Genes: CAS09930_1 or CAS11237_1

124. Lysophospholipase L2 (2-acylglycerophosphoethanolamine, n-C14:0)
   2-Acyl-sn-glycero-3-phosphoethanolamine (n-C14:0) + H2O -> Sn-Glycero-3-phosphoethanolamine + H+ + Tetradecanoate (n-C14:0)  (cytosol)
   Genes: CAS11674_1

125. Lysophospholipase L2 (2-acylglycerophosphoethanolamine, n-C14:1)
   2-Acyl-sn-glycero-3-phosphoethanolamine (n-C14:1) + H2O -> Sn-Glycero-3-phosphoethanolamine + H+ + Tetradecenoate (n-C14:1)  (cytosol)
   Genes: CAS11674_1

126. Lysophospholipase L2 (2-acylglycerophosphoethanolamine, n-C16:0), EC 3.1.1.5
   2-Acyl-sn-glycero-3-phosphoethanolamine (n-C16:0) + H2O -> Sn-Glycero-3-phosphoethanolamine + H+ + Hexadecanoate (n-C16:0)  (cytosol)
   Genes: CAS11674_1

127. Lysophospholipase L2 (2-acylglycerophosphoethanolamine, n-C16:1)
   2-Acyl-sn-glycero-3-phosphoethanolamine (n-C16:1) + H2O -> Sn-Glycero-3-phosphoethanolamine + H+ + Hexadecenoate (n-C16:1)  (cytosol)
   Genes: CAS11674_1

128. Lysophospholipase L2 (2-acylglycerophosphoethanolamine, n-C18:0), EC 3.1.1.5
   2-Acyl-sn-glycero-3-phosphoethanolamine (n-C18:0) + H2O -> Sn-Glycero-3-phosphoethanolamine + H+ + Octadecanoate (n-C18:0)  (cytosol)
   Genes: CAS11674_1

129. Lysophospholipase L2 (2-acylglycerophosphoethanolamine, n-C18:1)
   2-Acyl-sn-glycero-3-phosphoethanolamine (n-C18:1) + H2O -> Sn-Glycero-3-phosphoethanolamine + H+ + Octadecenoate (n-C18:1)  (cytosol)
   Genes: CAS11674_1

130. Lysophospholipase L2 (2-acylglycerophosphoglycerol, n-C12:0)
   2-Acyl-sn-glycero-3-phosphoglycerol (n-C12:0) + H2O -> Dodecanoate (n-C12:0) + Glycerophosphoglycerol + H+  (cytosol)
   Genes: CAS11674_1

131. Glycerophosphodiester phosphodiesterase (Glycerophosphoglycerol), EC 3.1.4.46
   Glycerophosphoglycerol + H2O -> Glycerol + Glycerol 3-phosphate + H+  (cytosol)
   Genes: CAS09930_1 or CAS11237_1

132. Lysophospholipase L2 (2-acylglycerophosphoglycerol, n-C14:0)
   2-Acyl-sn-glycero-3-phosphoglycerol (n-C14:0) + H2O -> Glycerophosphoglycerol + H+ + Tetradecanoate (n-C14:0)  (cytosol)
   Genes: CAS11674_1

133. Lysophospholipase L2 (2-acylglycerophosphoglycerol, n-C14:1)
   2-Acyl-sn-glycero-3-phosphoglycerol (n-C14:1) + H2O -> Glycerophosphoglycerol + H+ + Tetradecenoate (n-C14:1)  (cytosol)
   Genes: CAS11674_1

134. Lysophospholipase L2 (2-acylglycerophosphoglycerol, n-C16:0)
   2-Acyl-sn-glycero-3-phosphoglycerol (n-C16:0) + H2O -> Glycerophosphoglycerol + H+ + Hexadecanoate (n-C16:0)  (cytosol)
   Genes: CAS11674_1

135. Lysophospholipase L2 (2-acylglycerophosphoglycerol, n-C16:1)
   2-Acyl-sn-glycero-3-phosphoglycerol (n-C16:1) + H2O -> Glycerophosphoglycerol + H+ + Hexadecenoate (n-C16:1)  (cytosol)
   Genes: CAS11674_1

136. Lysophospholipase L2 (2-acylglycerophosphoglycerol, n-C18:0)
   2-Acyl-sn-glycero-3-phosphoglycerol (n-C18:0) + H2O -> Glycerophosphoglycerol + H+ + Octadecanoate (n-C18:0)  (cytosol)
   Genes: CAS11674_1

137. Lysophospholipase L2 (2-acylglycerophosphoglycerol, n-C18:1)
   2-Acyl-sn-glycero-3-phosphoglycerol (n-C18:1) + H2O -> Glycerophosphoglycerol + H+ + Octadecenoate (n-C18:1)  (cytosol)
   Genes: CAS11674_1

138. Phosphatidylglycerol phosphate phosphatase (periplasm, n-C14:0), EC 3.1.3.27
   H2O + Phosphatidylglycerophosphate (didodecanoyl, n-C12:0) -> Phosphatidylglycerol (didodecanoyl, n-C12:0) + Phosphate  (periplasm)
   Genes: CAS07901_1 or CAS09018_1

139. Cardiolipin synthase (periplasmic, n-C12:0)
   2 Phosphatidylglycerol (didodecanoyl, n-C12:0) <-> Cardiolipin (tetradodecanoyl, n-C12:0) + Glycerol  (periplasm)
   Genes: CAS08289_1 or CAS08685_1 or CAS08923_1

140. Cardiolipin hydrolase (periplasm, n-C12:0)
   Cardiolipin (tetradodecanoyl, n-C12:0) + H2O -> H+ + 1,2-didodecanoyl-sn-glycerol 3-phosphate + Phosphatidylglycerol (didodecanoyl, n-C12:0)  (periplasm)

141. Phospholipase A1 (phosphatidate, n-C12:0) (periplasm), EC 3.1.1.32
   H2O + 1,2-didodecanoyl-sn-glycerol 3-phosphate -> 2-dodecanoyl-sn-glycerol 3-phosphate + Dodecanoate (n-C12:0)  (periplasm)
   Genes: CAS11669_1

142. Phospholipase A2 (phosphatidate, n-C12:0) (periplasm), EC 3.1.1.4
   H2O + 1,2-didodecanoyl-sn-glycerol 3-phosphate -> 1-dodecanoyl-sn-glycerol 3-phosphate + Dodecanoate (n-C12:0) + H+  (periplasm)
   Genes: CAS11669_1

143. Lysophospholipase L1 (2-acylglycerophosphotidate, n-C12:0) (periplasm), EC 3.1.1.5
   1-dodecanoyl-sn-glycerol 3-phosphate + H2O -> Dodecanoate (n-C12:0) + Glycerol 3-phosphate + H+  (periplasm)
   Genes: CAS07981_1

144. Phospholipase A1 (phosphatidylglycerol, n-C12:0) (periplasm)
   H2O + Phosphatidylglycerol (didodecanoyl, n-C12:0) -> 2-Acyl-sn-glycero-3-phosphoglycerol (n-C12:0) + Dodecanoate (n-C12:0) + H+  (periplasm)
   Genes: CAS11669_1

145. Phospholipase A2 (phosphatidylglycerol, n-C12:0) (periplasm)
   H2O + Phosphatidylglycerol (didodecanoyl, n-C12:0) -> 1-Acyl-sn-glycero-3-phosphoglycerol (n-C12:0) + Dodecanoate (n-C12:0) + H+  (periplasm)
   Genes: CAS11669_1

146. Lysophospholipase L1 (2-acylglycerophosphoglycerol, n-C12:0) (periplasm)
   1-Acyl-sn-glycero-3-phosphoglycerol (n-C12:0) + H2O -> Dodecanoate (n-C12:0) + Glycerophosphoglycerol + H+  (periplasm)
   Genes: CAS07981_1

147. Glycerophosphodiester phosphodiesterase (Glycerophosphoglycerol), EC 3.1.4.46
   Glycerophosphoglycerol + H2O -> Glycerol + Glycerol 3-phosphate + H+  (periplasm)
   Genes: CAS09930_1

148. Cardiolipin synthase (periplasmic, n-C14:0)
   2 Phosphatidylglycerol (ditetradecanoyl, n-C14:0) <-> Cardiolipin (tetratetradecanoyl, n-C14:0) + Glycerol  (periplasm)
   Genes: CAS08289_1 or CAS08685_1 or CAS08923_1

149. Cardiolipin hydrolase (periplasm, n-C14:0)
   Cardiolipin (tetratetradecanoyl, n-C14:0) + H2O -> H+ + 1,2-ditetradecanoyl-sn-glycerol 3-phosphate + Phosphatidylglycerol (ditetradecanoyl, n-C14:0)  (periplasm)

150. Phospholipase A1 (phosphatidate, n-C14:0) (periplasm), EC 3.1.1.32
   H2O + 1,2-ditetradecanoyl-sn-glycerol 3-phosphate -> 2-tetradecanoyl-sn-glycerol 3-phosphate + Tetradecanoate (n-C14:0)  (periplasm)
   Genes: CAS11669_1

151. Phospholipase A2 (phosphatidate, n-C14:0) (periplasm), EC 3.1.1.4
   H2O + 1,2-ditetradecanoyl-sn-glycerol 3-phosphate -> 1-tetradecanoyl-sn-glycerol 3-phosphate + H+ + Tetradecanoate (n-C14:0)  (periplasm)
   Genes: CAS11669_1

152. Lysophospholipase L1 (2-acylglycerophosphotidate, n-C14:0) (periplasm), EC 3.1.1.5
   1-tetradecanoyl-sn-glycerol 3-phosphate + H2O -> Glycerol 3-phosphate + H+ + Tetradecanoate (n-C14:0)  (periplasm)
   Genes: CAS07981_1

153. Phospholipase A1 (phosphatidylglycerol, n-C14:0) (periplasm)
   H2O + Phosphatidylglycerol (ditetradecanoyl, n-C14:0) -> 2-Acyl-sn-glycero-3-phosphoglycerol (n-C14:0) + H+ + Tetradecanoate (n-C14:0)  (periplasm)
   Genes: CAS11669_1

154. Phospholipase A2 (phosphatidylglycerol, n-C14:0) (periplasm)
   H2O + Phosphatidylglycerol (ditetradecanoyl, n-C14:0) -> 1-Acyl-sn-glycero-3-phosphoglycerol (n-C14:0) + H+ + Tetradecanoate (n-C14:0)  (periplasm)
   Genes: CAS11669_1

155. Lysophospholipase L1 (2-acylglycerophosphoglycerol, n-C14:0) (periplasm)
   1-Acyl-sn-glycero-3-phosphoglycerol (n-C14:0) + H2O -> Glycerophosphoglycerol + H+ + Tetradecanoate (n-C14:0)  (periplasm)
   Genes: CAS07981_1

156. Cardiolipin synthase (periplasmic, n-C14:1)
   2 Phosphatidylglycerol (ditetradec-7-enoyl, n-C14:1) <-> Cardiolipin (tetratetradec-7-enoyl, n-C14:1) + Glycerol  (periplasm)
   Genes: CAS08289_1 or CAS08685_1 or CAS08923_1

157. Cardiolipin hydrolase (periplasm, n-C14:1)
   Cardiolipin (tetratetradec-7-enoyl, n-C14:1) + H2O -> H+ + 1,2-ditetradec-7-enoyl-sn-glycerol 3-phosphate + Phosphatidylglycerol (ditetradec-7-enoyl, n-C14:1)  (periplasm)

158. Phospholipase A1 (phosphatidate, n-C14:1) (periplasm), EC 3.1.1.32
   H2O + 1,2-ditetradec-7-enoyl-sn-glycerol 3-phosphate -> 2-tetradec-7-enoyl-sn-glycerol 3-phosphate + Tetradecenoate (n-C14:1)  (periplasm)
   Genes: CAS11669_1

159. Phospholipase A2 (phosphatidate, n-C14:1) (periplasm), EC 3.1.1.4
   H2O + 1,2-ditetradec-7-enoyl-sn-glycerol 3-phosphate -> 1-tetradec-7-enoyl-sn-glycerol 3-phosphate + H+ + Tetradecenoate (n-C14:1)  (periplasm)
   Genes: CAS11669_1

160. Lysophospholipase L1 (2-acylglycerophosphotidate, n-C14:1) (periplasm), EC 3.1.1.5
   1-tetradec-7-enoyl-sn-glycerol 3-phosphate + H2O -> Glycerol 3-phosphate + H+ + Tetradecenoate (n-C14:1)  (periplasm)
   Genes: CAS07981_1

161. Phospholipase A1 (phosphatidylglycerol, n-C14:1) (periplasm)
   H2O + Phosphatidylglycerol (ditetradec-7-enoyl, n-C14:1) -> 2-Acyl-sn-glycero-3-phosphoglycerol (n-C14:1) + H+ + Tetradecenoate (n-C14:1)  (periplasm)
   Genes: CAS11669_1

162. Phospholipase A2 (phosphatidylglycerol, n-C14:1) (periplasm)
   H2O + Phosphatidylglycerol (ditetradec-7-enoyl, n-C14:1) -> 1-Acyl-sn-glycero-3-phosphoglycerol (n-C14:1) + H+ + Tetradecenoate (n-C14:1)  (periplasm)
   Genes: CAS11669_1

163. Lysophospholipase L1 (2-acylglycerophosphoglycerol, n-C14:1) (periplasm)
   1-Acyl-sn-glycero-3-phosphoglycerol (n-C14:1) + H2O -> Glycerophosphoglycerol + H+ + Tetradecenoate (n-C14:1)  (periplasm)
   Genes: CAS07981_1

164. Cardiolipin synthase (periplasmic, n-C16:0)
   2 Phosphatidylglycerol (dihexadecanoyl, n-C16:0) <-> Cardiolipin (tetrahexadecanoyl, n-C16:0) + Glycerol  (periplasm)
   Genes: CAS08289_1 or CAS08685_1 or CAS08923_1

165. Cardiolipin hydrolase (periplasm, n-C16:0)
   Cardiolipin (tetrahexadecanoyl, n-C16:0) + H2O -> H+ + 1,2-dihexadecanoyl-sn-glycerol 3-phosphate + Phosphatidylglycerol (dihexadecanoyl, n-C16:0)  (periplasm)

166. Phospholipase A1 (phosphatidate, n-C16:0) (periplasm), EC 3.1.1.32
   H2O + 1,2-dihexadecanoyl-sn-glycerol 3-phosphate -> 2-hexadecanoyl-sn-glycerol 3-phosphate + Hexadecanoate (n-C16:0)  (periplasm)
   Genes: CAS11669_1

167. Phospholipase A2 (phosphatidate, n-C16:0) (periplasm), EC 3.1.1.4
   H2O + 1,2-dihexadecanoyl-sn-glycerol 3-phosphate -> 1-hexadecanoyl-sn-glycerol 3-phosphate + H+ + Hexadecanoate (n-C16:0)  (periplasm)
   Genes: CAS11669_1

168. Lysophospholipase L1 (2-acylglycerophosphotidate, n-C16:0) (periplasm), EC 3.1.1.5
   1-hexadecanoyl-sn-glycerol 3-phosphate + H2O -> Glycerol 3-phosphate + H+ + Hexadecanoate (n-C16:0)  (periplasm)
   Genes: CAS07981_1

169. Phospholipase A1 (phosphatidylglycerol, n-C16:0) (periplasm)
   H2O + Phosphatidylglycerol (dihexadecanoyl, n-C16:0) -> 2-Acyl-sn-glycero-3-phosphoglycerol (n-C16:0) + H+ + Hexadecanoate (n-C16:0)  (periplasm)
   Genes: CAS11669_1

170. Phospholipase A2 (phosphatidylglycerol, n-C16:0) (periplasm)
   H2O + Phosphatidylglycerol (dihexadecanoyl, n-C16:0) -> 1-Acyl-sn-glycero-3-phosphoglycerol (n-C16:0) + H+ + Hexadecanoate (n-C16:0)  (periplasm)
   Genes: CAS11669_1

171. Lysophospholipase L1 (2-acylglycerophosphoglycerol, n-C16:0) (periplasm)
   1-Acyl-sn-glycero-3-phosphoglycerol (n-C16:0) + H2O -> Glycerophosphoglycerol + H+ + Hexadecanoate (n-C16:0)  (periplasm)
   Genes: CAS07981_1

172. Cardiolipin synthase (periplasmic, n-C16:1)
   2 Phosphatidylglycerol (dihexadec-9-enoyl, n-C16:1) <-> Cardiolipin (tetrahexadec-9-enoyl, n-C16:1) + Glycerol  (periplasm)
   Genes: CAS08289_1 or CAS08685_1 or CAS08923_1

173. Cardiolipin hydrolase (periplasm, n-C16:1)
   Cardiolipin (tetrahexadec-9-enoyl, n-C16:1) + H2O -> H+ + 1,2-dihexadec-9-enoyl-sn-glycerol 3-phosphate + Phosphatidylglycerol (dihexadec-9-enoyl, n-C16:1)  (periplasm)

174. Phosphatidate phosphatase (periplasmic, n-C16:1)
   H2O + 1,2-dihexadec-9-enoyl-sn-glycerol 3-phosphate -> 1,2-Diacyl-sn-glycerol (dihexadec-9-enoyl, n-C16:1) + Phosphate  (periplasm)
   Genes: CAS09018_1

175. Phospholipase A1 (phosphatidate, n-C16:1) (periplasm)
   H2O + 1,2-dihexadec-9-enoyl-sn-glycerol 3-phosphate -> 2-hexadec-9-enoyl-sn-glycerol 3-phosphate + Hexadecenoate (n-C16:1)  (periplasm)
   Genes: CAS11669_1

176. Phospholipase A2 (phosphatidate, n-C16:1) (periplasm)
   H2O + 1,2-dihexadec-9-enoyl-sn-glycerol 3-phosphate -> 1-hexadec-9-enoyl-sn-glycerol 3-phosphate + H+ + Hexadecenoate (n-C16:1)  (periplasm)
   Genes: CAS11669_1

177. Lysophospholipase L1 (2-acylglycerophosphotidate, n-C16:1) (periplasm)
   1-hexadec-9-enoyl-sn-glycerol 3-phosphate + H2O -> Glycerol 3-phosphate + H+ + Hexadecenoate (n-C16:1)  (periplasm)
   Genes: CAS07981_1

178. Phospholipase A1 (phosphatidylglycerol, n-C16:1) (periplasm)
   H2O + Phosphatidylglycerol (dihexadec-9-enoyl, n-C16:1) -> 2-Acyl-sn-glycero-3-phosphoglycerol (n-C16:1) + H+ + Hexadecenoate (n-C16:1)  (periplasm)
   Genes: CAS11669_1

179. Phospholipase A2 (phosphatidylglycerol, n-C16:1) (periplasm)
   H2O + Phosphatidylglycerol (dihexadec-9-enoyl, n-C16:1) -> 1-Acyl-sn-glycero-3-phosphoglycerol (n-C16:1) + H+ + Hexadecenoate (n-C16:1)  (periplasm)
   Genes: CAS11669_1

180. Lysophospholipase L1 (2-acylglycerophosphoglycerol, n-C16:1) (periplasm)
   1-Acyl-sn-glycero-3-phosphoglycerol (n-C16:1) + H2O -> Glycerophosphoglycerol + H+ + Hexadecenoate (n-C16:1)  (periplasm)
   Genes: CAS07981_1

181. Cardiolipin synthase (periplasmic, n-C18:0)
   2 Phosphatidylglycerol (dioctadecanoyl, n-C18:0) <-> Cardiolipin (tetraoctadecanoyl, n-C18:0) + Glycerol  (periplasm)
   Genes: CAS08289_1 or CAS08685_1 or CAS08923_1

182. Cardiolipin hydrolase (periplasm, n-C18:0)
   Cardiolipin (tetraoctadecanoyl, n-C18:0) + H2O -> H+ + 1,2-dioctadecanoyl-sn-glycerol 3-phosphate + Phosphatidylglycerol (dioctadecanoyl, n-C18:0)  (periplasm)

183. Phospholipase A1 (phosphatidate, n-C18:0) (periplasm), EC 3.1.1.32
   H2O + 1,2-dioctadecanoyl-sn-glycerol 3-phosphate -> 2-octadecanoyl-sn-glycerol 3-phosphate + Octadecanoate (n-C18:0)  (periplasm)
   Genes: CAS11669_1

184. Phospholipase A2 (phosphatidate, n-C18:0) (periplasm), EC 3.1.1.4
   H2O + 1,2-dioctadecanoyl-sn-glycerol 3-phosphate -> 1-octadecanoyl-sn-glycerol 3-phosphate + H+ + Octadecanoate (n-C18:0)  (periplasm)
   Genes: CAS11669_1

185. Lysophospholipase L1 (2-acylglycerophosphotidate, n-C18:0) (periplasm), EC 3.1.1.5
   1-octadecanoyl-sn-glycerol 3-phosphate + H2O -> Glycerol 3-phosphate + H+ + Octadecanoate (n-C18:0)  (periplasm)
   Genes: CAS07981_1

186. Phospholipase A1 (phosphatidylglycerol, n-C18:0) (periplasm)
   H2O + Phosphatidylglycerol (dioctadecanoyl, n-C18:0) -> 2-Acyl-sn-glycero-3-phosphoglycerol (n-C18:0) + H+ + Octadecanoate (n-C18:0)  (periplasm)
   Genes: CAS11669_1

187. Phospholipase A2 (phosphatidylglycerol, n-C18:0) (periplasm)
   H2O + Phosphatidylglycerol (dioctadecanoyl, n-C18:0) -> 1-Acyl-sn-glycero-3-phosphoglycerol (n-C18:0) + H+ + Octadecanoate (n-C18:0)  (periplasm)
   Genes: CAS11669_1

188. Lysophospholipase L1 (2-acylglycerophosphoglycerol, n-C18:0) (periplasm)
   1-Acyl-sn-glycero-3-phosphoglycerol (n-C18:0) + H2O -> Glycerophosphoglycerol + H+ + Octadecanoate (n-C18:0)  (periplasm)
   Genes: CAS07981_1

189. Cardiolipin synthase (periplasmic, n-C18:1)
   2 Phosphatidylglycerol (dioctadec-11-enoyl, n-C18:1) <-> Cardiolipin (tetraoctadec-11-enoyl, n-C18:1) + Glycerol  (periplasm)
   Genes: CAS08289_1 or CAS08685_1 or CAS08923_1

190. Cardiolipin hydrolase (periplasm, n-C18:1)
   Cardiolipin (tetraoctadec-11-enoyl, n-C18:1) + H2O -> H+ + 1,2-dioctadec-11-enoyl-sn-glycerol 3-phosphate + Phosphatidylglycerol (dioctadec-11-enoyl, n-C18:1)  (periplasm)

191. Phosphatidate phosphatase (periplasmic, n-C18:1)
   H2O + 1,2-dioctadec-11-enoyl-sn-glycerol 3-phosphate -> 1,2-Diacyl-sn-glycerol (dioctadec-11-enoyl, n-C18:1) + Phosphate  (periplasm)
   Genes: CAS09018_1

192. Phospholipase A1 (phosphatidate, n-C18:1) (periplasm)
   H2O + 1,2-dioctadec-11-enoyl-sn-glycerol 3-phosphate -> 2-octadec-11-enoyl-sn-glycerol 3-phosphate + Octadecenoate (n-C18:1)  (periplasm)
   Genes: CAS11669_1

193. Phospholipase A2 (phosphatidate, n-C18:1) (periplasm)
   H2O + 1,2-dioctadec-11-enoyl-sn-glycerol 3-phosphate -> 1-octadec-11-enoyl-sn-glycerol 3-phosphate + H+ + Octadecenoate (n-C18:1)  (periplasm)
   Genes: CAS11669_1

194. Lysophospholipase L1 (2-acylglycerophosphotidate, n-C18:1) (periplasm)
   1-octadec-11-enoyl-sn-glycerol 3-phosphate + H2O -> Glycerol 3-phosphate + H+ + Octadecenoate (n-C18:1)  (periplasm)
   Genes: CAS07981_1

195. Phospholipase A1 (phosphatidylglycerol, n-C18:1) (periplasm)
   H2O + Phosphatidylglycerol (dioctadec-11-enoyl, n-C18:1) -> 2-Acyl-sn-glycero-3-phosphoglycerol (n-C18:1) + H+ + Octadecenoate (n-C18:1)  (periplasm)
   Genes: CAS11669_1

196. Phospholipase A2 (phosphatidylglycerol, n-C18:1) (periplasm)
   H2O + Phosphatidylglycerol (dioctadec-11-enoyl, n-C18:1) -> 1-Acyl-sn-glycero-3-phosphoglycerol (n-C18:1) + H+ + Octadecenoate (n-C18:1)  (periplasm)
   Genes: CAS11669_1

197. Lysophospholipase L1 (2-acylglycerophosphoglycerol, n-C18:1) (periplasm)
   1-Acyl-sn-glycero-3-phosphoglycerol (n-C18:1) + H2O -> Glycerophosphoglycerol + H+ + Octadecenoate (n-C18:1)  (periplasm)
   Genes: CAS07981_1

198. Phosphatidylglycerol phosphate phosphatase (periplasm, n-C14:0)
   H2O + Phosphatidylglycerophosphate (ditetradecanoyl, n-C14:0) -> Phosphatidylglycerol (ditetradecanoyl, n-C14:0) + Phosphate  (periplasm)
   Genes: CAS07901_1 or CAS09018_1

199. Phosphatidylglycerol phosphate phosphatase (periplasm, n-C14:1)
   H2O + Phosphatidylglycerophosphate (ditetradec-7-enoyl, n-C14:1) -> Phosphatidylglycerol (ditetradec-7-enoyl, n-C14:1) + Phosphate  (periplasm)
   Genes: CAS07901_1 or CAS09018_1

200. Phosphatidylglycerol phosphate phosphatase (periplasm, n-C16:0), EC 3.1.3.27
   H2O + Phosphatidylglycerophosphate (dihexadecanoyl, n-C16:0) -> Phosphatidylglycerol (dihexadecanoyl, n-C16:0) + Phosphate  (periplasm)
   Genes: CAS07901_1 or CAS09018_1

201. Phosphatidylglycerol phosphate phosphatase (periplasm, n-C16:1), EC 3.1.3.27
   H2O + Phosphatidylglycerophosphate (dihexadec-9-enoyl, n-C16:1) -> Phosphatidylglycerol (dihexadec-9-enoyl, n-C16:1) + Phosphate  (periplasm)
   Genes: CAS07901_1 or CAS09018_1

202. Phosphatidylglycerol phosphate phosphatase (periplasm, n-C18:0), EC 3.1.3.27
   H2O + Phosphatidylglycerophosphate (dioctadecanoyl, n-C18:0) -> Phosphatidylglycerol (dioctadecanoyl, n-C18:0) + Phosphate  (periplasm)
   Genes: CAS07901_1 or CAS09018_1

203. Phosphatidylglycerol phosphate phosphatase (periplasm, n-C18:1), EC 3.1.3.27
   H2O + Phosphatidylglycerophosphate (dioctadec-11-enoyl, n-C18:1) -> Phosphatidylglycerol (dioctadec-11-enoyl, n-C18:1) + Phosphate  (periplasm)
   Genes: CAS07901_1 or CAS09018_1

204. Phospholipase A1 (phosphatidylethanolamine, n-C12:0) (periplasm)
   H2O + Phosphatidylethanolamine (didodecanoyl, n-C12:0) -> 2-Acyl-sn-glycero-3-phosphoethanolamine (n-C12:0) + Dodecanoate (n-C12:0) + H+  (periplasm)
   Genes: CAS11669_1

205. Phospholipase A1 (phosphatidylethanolamine, n-C14:0) (periplasm)
   H2O + Phosphatidylethanolamine (ditetradecanoyl, n-C14:0) -> 2-Acyl-sn-glycero-3-phosphoethanolamine (n-C14:0) + H+ + Tetradecanoate (n-C14:0)  (periplasm)
   Genes: CAS11669_1

206. Phospholipase A1 (phosphatidylethanolamine, n-C14:1) (periplasm)
   H2O + Phosphatidylethanolamine (ditetradec-7-enoyl, n-C14:1) -> 2-Acyl-sn-glycero-3-phosphoethanolamine (n-C14:1) + H+ + Tetradecenoate (n-C14:1)  (periplasm)
   Genes: CAS11669_1

207. Phospholipase A1 (phosphatidylethanolamine, n-C16:0) (periplasm), EC 3.1.1.32
   H2O + Phosphatidylethanolamine (dihexadecanoyl, n-C16:0) -> 2-Acyl-sn-glycero-3-phosphoethanolamine (n-C16:0) + H+ + Hexadecanoate (n-C16:0)  (periplasm)
   Genes: CAS11669_1

208. Phospholipase A1 (phosphatidylethanolamine, n-C16:1) (periplasm)
   H2O + Phosphatidylethanolamine (dihexadec-9enoyl, n-C16:1) -> 2-Acyl-sn-glycero-3-phosphoethanolamine (n-C16:1) + H+ + Hexadecenoate (n-C16:1)  (periplasm)
   Genes: CAS11669_1

209. Phospholipase A1 (phosphatidylethanolamine, n-C18:0) (periplasm), EC 3.1.1.32
   H2O + Phosphatidylethanolamine (dioctadecanoyl, n-C18:0) -> 2-Acyl-sn-glycero-3-phosphoethanolamine (n-C18:0) + H+ + Octadecanoate (n-C18:0)  (periplasm)
   Genes: CAS11669_1

210. Phospholipase A1 (phosphatidylethanolamine, n-C18:1) (periplasm)
   H2O + Phosphatidylethanolamine (dioctadec-11-enoyl, n-C18:1) -> 2-Acyl-sn-glycero-3-phosphoethanolamine (n-C18:1) + H+ + Octadecenoate (n-C18:1)  (periplasm)
   Genes: CAS11669_1

211. Phospholipase A2 (phosphatidylethanolamine, n-C12:0) (periplasm)
   H2O + Phosphatidylethanolamine (didodecanoyl, n-C12:0) -> 1-Acyl-sn-glycero-3-phosphoethanolamine (n-C12:0) + Dodecanoate (n-C12:0) + H+  (periplasm)
   Genes: CAS11669_1

212. Lysophospholipase L1 (2-acylglycerophosphoethanolamine, n-C12:0) (periplasm)
   1-Acyl-sn-glycero-3-phosphoethanolamine (n-C12:0) + H2O -> Dodecanoate (n-C12:0) + Sn-Glycero-3-phosphoethanolamine + H+  (periplasm)
   Genes: CAS07981_1

213. Glycerophosphodiester phosphodiesterase (Glycerophosphoethanolamine), EC 3.1.4.46
   Sn-Glycero-3-phosphoethanolamine + H2O -> Ethanolamine + Glycerol 3-phosphate + H+  (periplasm)
   Genes: CAS09930_1

214. Phospholipase A2 (phosphatidylethanolamine, n-C14:0) (periplasm)
   H2O + Phosphatidylethanolamine (ditetradecanoyl, n-C14:0) -> 1-Acyl-sn-glycero-3-phosphoethanolamine (n-C14:0) + H+ + Tetradecanoate (n-C14:0)  (periplasm)
   Genes: CAS11669_1

215. Lysophospholipase L1 (2-acylglycerophosphoethanolamine, n-C14:0) (periplasm)
   1-Acyl-sn-glycero-3-phosphoethanolamine (n-C14:0) + H2O -> Sn-Glycero-3-phosphoethanolamine + H+ + Tetradecanoate (n-C14:0)  (periplasm)
   Genes: CAS07981_1

216. Phospholipase A2 (phosphatidylethanolamine, n-C14:1) (periplasm)
   H2O + Phosphatidylethanolamine (ditetradec-7-enoyl, n-C14:1) -> 1-Acyl-sn-glycero-3-phosphoethanolamine (n-C14:1) + H+ + Tetradecenoate (n-C14:1)  (periplasm)
   Genes: CAS11669_1

217. Lysophospholipase L1 (2-acylglycerophosphoethanolamine, n-C14:1) (periplasm)
   1-Acyl-sn-glycero-3-phosphoethanolamine (n-C14:1) + H2O -> Sn-Glycero-3-phosphoethanolamine + H+ + Tetradecenoate (n-C14:1)  (periplasm)
   Genes: CAS07981_1

218. Phospholipase A2 (phosphatidylethanolamine, n-C16:0) (periplasm)
   H2O + Phosphatidylethanolamine (dihexadecanoyl, n-C16:0) -> 1-Acyl-sn-glycero-3-phosphoethanolamine (n-C16:0) + H+ + Hexadecanoate (n-C16:0)  (periplasm)
   Genes: CAS11669_1

219. Lysophospholipase L1 (2-acylglycerophosphoethanolamine, n-C16:0) (periplasm)
   1-Acyl-sn-glycero-3-phosphoethanolamine (n-C16:0) + H2O -> Sn-Glycero-3-phosphoethanolamine + H+ + Hexadecanoate (n-C16:0)  (periplasm)
   Genes: CAS07981_1

220. Phospholipase A2 (phosphatidylethanolamine, n-C16:1) (periplasm)
   H2O + Phosphatidylethanolamine (dihexadec-9enoyl, n-C16:1) -> 1-Acyl-sn-glycero-3-phosphoethanolamine (n-C16:1) + H+ + Hexadecenoate (n-C16:1)  (periplasm)
   Genes: CAS11669_1

221. Lysophospholipase L1 (2-acylglycerophosphoethanolamine, n-C16:1) (periplasm)
   1-Acyl-sn-glycero-3-phosphoethanolamine (n-C16:1) + H2O -> Sn-Glycero-3-phosphoethanolamine + H+ + Hexadecenoate (n-C16:1)  (periplasm)
   Genes: CAS07981_1

222. Phospholipase A2 (phosphatidylethanolamine, n-C18:0) (periplasm)
   H2O + Phosphatidylethanolamine (dioctadecanoyl, n-C18:0) -> 1-Acyl-sn-glycero-3-phosphoethanolamine (n-C18:0) + H+ + Octadecanoate (n-C18:0)  (periplasm)
   Genes: CAS11669_1

223. Lysophospholipase L1 (2-acylglycerophosphoethanolamine, n-C18:0) (periplasm)
   1-Acyl-sn-glycero-3-phosphoethanolamine (n-C18:0) + H2O -> Sn-Glycero-3-phosphoethanolamine + H+ + Octadecanoate (n-C18:0)  (periplasm)
   Genes: CAS07981_1

224. Phospholipase A2 (phosphatidylethanolamine, n-C18:1) (periplasm)
   H2O + Phosphatidylethanolamine (dioctadec-11-enoyl, n-C18:1) -> 1-Acyl-sn-glycero-3-phosphoethanolamine (n-C18:1) + H+ + Octadecenoate (n-C18:1)  (periplasm)
   Genes: CAS11669_1

225. Lysophospholipase L1 (2-acylglycerophosphoethanolamine, n-C18:1) (periplasm)
   1-Acyl-sn-glycero-3-phosphoethanolamine (n-C18:1) + H2O -> Sn-Glycero-3-phosphoethanolamine + H+ + Octadecenoate (n-C18:1)  (periplasm)
   Genes: CAS07981_1

Subsystem: Glycerophospholipid metabolism